Fatty acid activation (cytosolic) in Homo sapiens
Subsystem of blankName (saracardoso/Metabolic_Models), a genome-scale metabolic model of Homo sapiens. It holds 67 reactions and 17 genes.

1. MAR00156, EC 6.2.1.2
   AMP + butyryl-CoA + PPi <-> ATP + butyrate + CoA  (cytosol)
   Genes: ACSM3 or ACSM2B or ACSM1 or ACSM5 or ACSM2A or ACSM4
   KEGG R01176; MetaNetX MNXR106508

2. MAR00165, EC 6.2.1.2
   AMP + pentanoyl-CoA + PPi <-> ATP + CoA + valeric acid  (cytosol)
   Genes: ACSM3 or ACSM2B or ACSM1 or ACSM5 or ACSM2A or ACSM4

3. MAR00168, EC 6.2.1.2
   AMP + hexanoyl-CoA + PPi <-> ATP + CoA + hexanoic acid  (cytosol)
   Genes: ACSM3 or ACSM2B or ACSM1 or ACSM5 or ACSM2A or ACSM4

4. MAR00171, EC 6.2.1.2
   AMP + heptanoyl-CoA + PPi -> ATP + CoA + heptylic acid  (cytosol)
   Genes: ACSM3 or ACSM2B or ACSM1 or ACSM5 or ACSM2A or ACSM4 Closed in the default model.

5. MAR00174, EC 6.2.1.2
   AMP + octanoyl-CoA + PPi <-> ATP + CoA + octanoic acid  (cytosol)
   Genes: ACSM3 or ACSM2B or ACSM1 or ACSM5 or ACSM2A or ACSM4

6. MAR00177, EC 6.2.1.2
   AMP + nonanoyl-CoA + PPi -> ATP + CoA + nonanoic acid  (cytosol)
   Genes: ACSM3 or ACSM2B or ACSM1 or ACSM5 or ACSM2A or ACSM4 Closed in the default model.

7. MAR00180, EC 6.2.1.2
   AMP + decanoyl-CoA + PPi <-> ATP + CoA + decanoic acid  (cytosol)
   Genes: ACSM3 or ACSM2B or ACSM1 or ACSM5 or ACSM2A or ACSM4

8. MAR00184, EC 6.2.1.2
   AMP + PPi + undecanoyl-CoA -> ATP + CoA + undecylic acid  (cytosol)
   Genes: ACSM3 or ACSM2B or ACSM1 or ACSM5 or ACSM2A or ACSM4 Closed in the default model.

9. MAR00188, EC 6.2.1.3
   AMP + lauroyl-CoA + PPi -> ATP + CoA + lauric acid  (cytosol)
   Genes: ACSL4 or ACSBG1 or ACSL3 or ACSBG2 or SLC27A2 or ACSL1 or ACSL6 or ACSL5 or MEIKIN Closed in the default model.

10. MAR00192, EC 6.2.1.3
   AMP + PPi + tridecanoyl-CoA <-> ATP + CoA + tridecylic acid  (cytosol)
   Genes: ACSL4 or ACSBG1 or ACSL3 or ACSBG2 or SLC27A2 or ACSL1 or ACSL6 or ACSL5 or MEIKIN

11. MAR00196, EC 6.2.1.3
   AMP + myristoyl-CoA + PPi <-> ATP + CoA + myristic acid  (cytosol)
   Genes: ACSL4 or ACSBG1 or ACSL3 or ACSBG2 or SLC27A2 or ACSL1 or ACSL6 or ACSL5 or MEIKIN
   MetaNetX MNXR99145

12. MAR00200, EC 6.2.1.3
   (9E)-tetradecenoic acid + ATP + CoA <-> (9E)-tetradecenoyl-CoA + AMP + PPi  (cytosol)
   Genes: ACSL4 or ACSBG1 or ACSL3 or ACSBG2 or SLC27A2 or ACSL1 or ACSL6 or ACSL5 or MEIKIN

13. MAR00204, EC 6.2.1.3
   (7Z)-tetradecenoic acid + ATP + CoA <-> (7Z)-tetradecenoyl-CoA + AMP + PPi  (cytosol)
   Genes: ACSL4 or ACSBG1 or ACSL3 or ACSBG2 or SLC27A2 or ACSL1 or ACSL6 or ACSL5 or MEIKIN

14. MAR00209, EC 6.2.1.3
   5-tetradecenoyl-CoA + AMP + PPi <-> ATP + CoA + physeteric acid  (cytosol)
   Genes: ACSL4 or ACSBG1 or ACSL3 or ACSBG2 or SLC27A2 or ACSL1 or ACSL6 or ACSL5 or MEIKIN

15. MAR00213, EC 6.2.1.3
   AMP + pentadecanoyl-CoA + PPi <-> ATP + CoA + pentadecylic acid  (cytosol)
   Genes: ACSL4 or ACSBG1 or ACSL3 or ACSBG2 or SLC27A2 or ACSL1 or ACSL6 or ACSL5 or MEIKIN
   MetaNetX MNXR99150

16. MAR00217, EC 6.2.1.3
   AMP + palmitoyl-CoA + PPi <-> ATP + CoA + palmitate  (cytosol)
   Genes: ACSL4 or ACSBG1 or ACSL3 or ACSBG2 or SLC27A2 or ACSL1 or ACSL6 or ACSL5 or MEIKIN
   Evidence: PMID 8584017, 10548543, 17379924, 17681178, 10548543
   KEGG R01280; MetaNetX MNXR99153

17. MAR00226, EC 6.2.1.3
   AMP + palmitoleoyl-CoA + PPi <-> ATP + CoA + palmitolate  (cytosol)
   Genes: ACSL4 or ACSBG1 or ACSL3 or ACSBG2 or SLC27A2 or ACSL1 or ACSL6 or ACSL5 or MEIKIN
   Evidence: PMID 8584017, 9784915, 10479480

18. MAR00233, EC 6.2.1.3
   7-hexadecenoyl-CoA + AMP + PPi <-> 7-palmitoleic acid + ATP + CoA  (cytosol)
   Genes: ACSL4 or ACSBG1 or ACSL3 or ACSBG2 or SLC27A2 or ACSL1 or ACSL6 or ACSL5 or MEIKIN

19. MAR00237, EC 6.2.1.3
   AMP + heptadecanoyl-CoA + PPi <-> ATP + CoA + margaric acid  (cytosol)
   Genes: ACSL4 or ACSBG1 or ACSL3 or ACSBG2 or SLC27A2 or ACSL1 or ACSL6 or ACSL5 or MEIKIN

20. MAR00241, EC 6.2.1.3
   (10Z)-heptadecenoic acid + ATP + CoA <-> (10Z)-heptadecenoyl-CoA + AMP + PPi  (cytosol)
   Genes: ACSL4 or ACSBG1 or ACSL3 or ACSBG2 or SLC27A2 or ACSL1 or ACSL6 or ACSL5 or MEIKIN

21. MAR00245, EC 6.2.1.3
   9-heptadecenoyl-CoA + AMP + PPi <-> 9-heptadecylenic acid + ATP + CoA  (cytosol)
   Genes: ACSL4 or ACSBG1 or ACSL3 or ACSBG2 or SLC27A2 or ACSL1 or ACSL6 or ACSL5 or MEIKIN

22. MAR00249, EC 6.2.1.3
   AMP + PPi + stearoyl-CoA <-> ATP + CoA + stearate  (cytosol)
   Genes: ACSL4 or ACSBG1 or ACOT2 or ACSL3 or ACSBG2 or SLC27A2 or ACSL1 or ACSL6 or ACOT4 or ACSL5 or MEIKIN
   Evidence: PMID 8584017

23. MAR00255, EC 6.2.1.3
   (13Z)-octadecenoic acid + ATP + CoA <-> (13Z)-octadecenoyl-CoA + AMP + PPi  (cytosol)
   Genes: ACSL4 or ACSBG1 or ACSL3 or ACSBG2 or SLC27A2 or ACSL1 or ACSL6 or ACSL5 or MEIKIN

24. MAR00271, EC 6.2.1.3
   (13Z)-octadecenoyl-CoA + AMP + PPi <-> (7Z)-octadecenoic acid + ATP + CoA  (cytosol)
   Genes: ACSL4 or ACSBG1 or ACSL3 or ACSBG2 or SLC27A2 or ACSL1 or ACSL6 or ACSL5 or MEIKIN

25. MAR00259, EC 6.2.1.3
   AMP + cis-vaccenoyl-CoA + PPi <-> ATP + cis-vaccenic acid + CoA  (cytosol)
   Genes: ACSL4 or ACSBG1 or ACSL3 or ACSBG2 or SLC27A2 or ACSL1 or ACSL6 or ACSL5 or MEIKIN

26. MAR00263, EC 6.2.1.3
   ATP + CoA + oleate -> AMP + oleoyl-CoA + PPi  (cytosol)
   Genes: ACSL4 or ACSBG1 or ACSL3 or ACSBG2 or SLC27A2 or ACSL1 or ACSL6 or ACSL5 or MEIKIN
   Evidence: PMID 8584017
   MetaNetX MNXR99168 Closed in the default model.

27. MAR00267, EC 6.2.1.3
   (9E)-octadecenoyl-CoA + AMP + PPi <-> ATP + CoA + elaidate  (cytosol)
   Genes: ACSL4 or ACSBG1 or ACSL3 or ACSBG2 or SLC27A2 or ACSL1 or ACSL6 or ACSL5 or MEIKIN

28. MAR00275, EC 6.2.1.3
   (6Z,9Z)-octadecadienoic acid + ATP + CoA <-> (6Z,9Z)-octadecadienoyl-CoA + AMP + PPi  (cytosol)
   Genes: ACSL4 or ACSBG1 or ACSL3 or ACSBG2 or SLC27A2 or ACSL1 or ACSL6 or ACSL5 or MEIKIN

29. MAR00279, EC 6.2.1.3
   AMP + nonadecanoyl-CoA + PPi <-> ATP + CoA + nonadecylic acid  (cytosol)
   Genes: ACSL4 or ACSBG1 or ACSL3 or ACSBG2 or SLC27A2 or ACSL1 or ACSL6 or ACSL5 or MEIKIN

30. MAR00283, EC 6.2.1.3
   AMP + eicosanoyl-CoA + PPi <-> ATP + CoA + eicosanoate  (cytosol)
   Genes: ACSL4 or ACSBG1 or ACSL3 or ACSBG2 or SLC27A2 or ACSL1 or ACSL6 or ACSL5 or MEIKIN
   Rhea 46211, 46208; MetaNetX MNXR99181

31. MAR00289, EC 6.2.1.3
   (13Z)-eicosenoic acid + ATP + CoA <-> (13Z)-eicosenoyl-CoA + AMP + PPi  (cytosol)
   Genes: ACSL4 or ACSBG1 or ACSL3 or ACSBG2 or SLC27A2 or ACSL1 or ACSL6 or ACSL5 or MEIKIN

32. MAR00293, EC 6.2.1.3
   (11Z)-eicosenoyl-CoA + AMP + PPi <-> ATP + cis-gondoic acid + CoA  (cytosol)
   Genes: ACSL4 or ACSBG1 or ACSL3 or ACSBG2 or SLC27A2 or ACSL1 or ACSL6 or ACSL5 or MEIKIN

33. MAR00297, EC 6.2.1.3
   9-eicosenoic acid + ATP + CoA <-> 9-eicosenoyl-CoA + AMP + PPi  (cytosol)
   Genes: ACSL4 or ACSBG1 or ACSL3 or ACSBG2 or SLC27A2 or ACSL1 or ACSL6 or ACSL5 or MEIKIN

34. MAR00301, EC 6.2.1.3
   (8Z,11Z)-eicosadienoyl-CoA + AMP + PPi <-> 8,11-eicosadienoic acid + ATP + CoA  (cytosol)
   Genes: ACSL4 or ACSBG1 or ACSL3 or ACSBG2 or SLC27A2 or ACSL1 or ACSL6 or ACSL5 or MEIKIN

35. MAR00305, EC 6.2.1.3
   (5Z,8Z,11Z)-eicosatrienoyl-CoA + AMP + PPi <-> ATP + CoA + mead acid  (cytosol)
   Genes: ACSL4 or ACSBG1 or ACSL3 or ACSBG2 or SLC27A2 or ACSL1 or ACSL6 or ACSL5 or MEIKIN

36. MAR00309, EC 6.2.1.3
   AMP + heneicosanoyl-CoA + PPi <-> ATP + CoA + henicosanoic acid  (cytosol)
   Genes: ACSL4 or ACSBG1 or ACSL3 or ACSBG2 or SLC27A2 or ACSL1 or ACSL6 or ACSL5 or MEIKIN

37. MAR00313, EC 6.2.1.3
   AMP + docosanoyl-CoA + PPi <-> ATP + behenic acid + CoA  (cytosol)
   Genes: ACSL4 or ACSBG1 or ACSL3 or ACSBG2 or SLC27A2 or ACSL1 or ACSL6 or ACSL5 or MEIKIN

38. MAR00319, EC 6.2.1.3
   (13Z)-docosenoyl-CoA + AMP + PPi <-> ATP + cis-erucic acid + CoA  (cytosol)
   Genes: ACSL4 or ACSBG1 or ACSL3 or ACSBG2 or SLC27A2 or ACSL1 or ACSL6 or ACSL5 or MEIKIN

39. MAR00323, EC 6.2.1.3
   (11Z)-docosenoyl-CoA + AMP + PPi <-> ATP + cis-cetoleic acid + CoA  (cytosol)
   Genes: ACSL4 or ACSBG1 or ACSL3 or ACSBG2 or SLC27A2 or ACSL1 or ACSL6 or ACSL5 or MEIKIN

40. MAR00327, EC 6.2.1.3
   AMP + PPi + tricosanoyl-CoA <-> ATP + CoA + tricosanoic acid  (cytosol)
   Genes: ACSL4 or ACSBG1 or ACSL3 or ACSBG2 or SLC27A2 or ACSL1 or ACSL6 or ACSL5 or MEIKIN

41. MAR00331, EC 6.2.1.3
   AMP + PPi + tetracosanoyl-CoA <-> ATP + CoA + lignocerate  (cytosol)
   Genes: ACSL4 or ACSBG1 or ACSL3 or ACSBG2 or SLC27A2 or ACSL1 or ACSL6 or ACSL5 or MEIKIN

42. MAR00337, EC 6.2.1.3
   (15Z)-tetracosenoyl-CoA + AMP + PPi <-> ATP + CoA + nervonic acid  (cytosol)
   Genes: ACSL4 or ACSBG1 or ACSL3 or ACSBG2 or SLC27A2 or ACSL1 or ACSL6 or ACSL5 or MEIKIN

43. MAR00341, EC 6.2.1.3
   AMP + hexacosanoyl-CoA + PPi <-> ATP + cerotic acid + CoA  (cytosol)
   Genes: ACSL4 or ACSBG1 or ACSL3 or ACSBG2 or SLC27A2 or ACSL1 or ACSL6 or ACSL5 or MEIKIN

44. MAR00345, EC 6.2.1.3
   AMP + hexacosenoyl-CoA + PPi <-> ATP + CoA + ximenic acid  (cytosol)
   Genes: ACSL4 or ACSBG1 or ACSL3 or ACSBG2 or SLC27A2 or ACSL1 or ACSL6 or ACSL5 or MEIKIN

45. MAR00349, EC 6.2.1.3
   AMP + linolenoyl-CoA + PPi <-> ATP + CoA + linolenate  (cytosol)
   Genes: ACSL4 or ACSBG1 or ACSL3 or ACSBG2 or SLC27A2 or ACSL1 or ACSL6 or ACSL5 or MEIKIN

46. MAR00353, EC 6.2.1.3
   (6Z,9Z,12Z,15Z)-octadecatetraenoyl-CoA + AMP + PPi <-> ATP + CoA + stearidonic acid  (cytosol)
   Genes: ACSL4 or ACSBG1 or ACSL3 or ACSBG2 or SLC27A2 or ACSL1 or ACSL6 or ACSL5 or MEIKIN

47. MAR00357, EC 6.2.1.3
   (8Z,11Z,14Z,17Z)-eicosatetraenoyl-CoA + AMP + PPi <-> ATP + CoA + omega-3-arachidonic acid  (cytosol)
   Genes: ACSL4 or ACSBG1 or ACSL3 or ACSBG2 or SLC27A2 or ACSL1 or ACSL6 or ACSL5 or MEIKIN

48. MAR00361, EC 6.2.1.3
   (5Z,8Z,11Z,14Z,17Z)-eicosapentaenoyl-CoA + AMP + PPi <-> ATP + CoA + EPA  (cytosol)
   Genes: ACSL4 or ACSBG1 or ACSL3 or ACSBG2 or SLC27A2 or ACSL1 or ACSL6 or ACSL5 or MEIKIN
   Evidence: PMID 10479480, 9784915, 10479480, 9784915

49. MAR00365, EC 6.2.1.3
   (7Z,10Z,13Z,16Z,19Z)-docosapentaenoyl-CoA + AMP + PPi <-> ATP + CoA + DPA  (cytosol)
   Genes: ACSL4 or ACSBG1 or ACSL3 or ACSBG2 or SLC27A2 or ACSL1 or ACSL6 or ACSL5 or MEIKIN

50. MAR00369, EC 6.2.1.3
   (9Z,12Z,15Z,18Z,21Z)-TPA + ATP + CoA <-> (9Z,12Z,15Z,18Z,21Z)-tetracosapentaenoyl-CoA + AMP + PPi  (cytosol)
   Genes: ACSL4 or ACSBG1 or ACSL3 or ACSBG2 or SLC27A2 or ACSL1 or ACSL6 or ACSL5 or MEIKIN

51. MAR00373, EC 6.2.1.3
   (6Z,9Z,12Z,15Z,18Z,21Z)-THA + ATP + CoA <-> (6Z,9Z,12Z,15Z,18Z,21Z)-tetracosahexaenoyl-CoA + AMP + PPi  (cytosol)
   Genes: ACSL4 or ACSBG1 or ACSL3 or ACSBG2 or SLC27A2 or ACSL1 or ACSL6 or ACSL5 or MEIKIN
   Evidence: PMID 9784915, 9784915

52. MAR00377, EC 6.2.1.3
   (4Z,7Z,10Z,13Z,16Z,19Z)-docosahexaenoyl-CoA + AMP + PPi <-> ATP + CoA + DHA  (cytosol)
   Genes: ACSL4 or ACSBG1 or ACSL3 or ACSBG2 or SLC27A2 or ACSL1 or ACSL6 or ACSL5 or MEIKIN

53. MAR00381, EC 6.2.1.3
   (11Z,14Z,17Z)-eicosatrienoic acid + ATP + CoA <-> (11Z,14Z,17Z)-eicosatrienoyl-CoA + AMP + PPi  (cytosol)
   Genes: ACSL4 or ACSBG1 or ACSL3 or ACSBG2 or SLC27A2 or ACSL1 or ACSL6 or ACSL5 or MEIKIN

54. MAR00385, EC 6.2.1.3
   13,16,19-docosatrienoic acid + ATP + CoA <-> 13,16,19-docosatrienoyl-CoA + AMP + PPi  (cytosol)
   Genes: ACSL4 or ACSBG1 or ACSL3 or ACSBG2 or SLC27A2 or ACSL1 or ACSL6 or ACSL5 or MEIKIN

55. MAR00389, EC 6.2.1.3
   10,13,16,19-docosatetraenoic acid + ATP + CoA <-> 10,13,16,19-docosatetraenoyl-CoA + AMP + PPi  (cytosol)
   Genes: ACSL4 or ACSBG1 or ACSL3 or ACSBG2 or SLC27A2 or ACSL1 or ACSL6 or ACSL5 or MEIKIN

56. MAR00393, EC 6.2.1.3
   12,15,18,21-tetracosatetraenoic acid + ATP + CoA <-> 12,15,18,21-tetracosatetraenoyl-CoA + AMP + PPi  (cytosol)
   Genes: ACSL4 or ACSBG1 or ACSL3 or ACSBG2 or SLC27A2 or ACSL1 or ACSL6 or ACSL5 or MEIKIN

57. MAR00397, EC 6.2.1.3
   AMP + linoleoyl-CoA + PPi <-> ATP + CoA + linoleate  (cytosol)
   Genes: ACSL4 or ACSBG1 or ACSL3 or ACSBG2 or SLC27A2 or ACSL1 or ACSL6 or ACSL5 or MEIKIN
   Evidence: PMID 8584017
   MetaNetX MNXR99175

58. MAR00401, EC 6.2.1.3
   AMP + gamma-linolenoyl-CoA + PPi <-> ATP + CoA + gamma-linolenate  (cytosol)
   Genes: ACSL4 or ACSBG1 or ACSL3 or ACSBG2 or SLC27A2 or ACSL1 or ACSL6 or ACSL5 or MEIKIN
   Evidence: PMID 8584017

59. MAR00405, EC 6.2.1.3
   AMP + dihomo-gamma-linolenoyl-CoA + PPi <-> ATP + CoA + dihomo-gamma-linolenate  (cytosol)
   Genes: ACSL4 or ACSBG1 or ACSL3 or ACSBG2 or SLC27A2 or ACSL1 or ACSL6 or ACSL5 or MEIKIN

60. MAR00409, EC 6.2.1.3
   AMP + arachidonyl-CoA + PPi -> arachidonate + ATP + CoA  (cytosol)
   Genes: ACSL4 or ACSBG1 or ACSL3 or ACSBG2 or SLC27A2 or ACSL1 or ACSL6 or ACSL5 or MEIKIN
   Evidence: PMID 8584017, 12525535, 11889465
   KEGG R01598; MetaNetX MNXR99183 Closed in the default model.

61. MAR00413, EC 6.2.1.3
   (7Z,10Z,13Z,16Z)-docosatetraenoyl-CoA + AMP + PPi <-> adrenic acid + ATP + CoA  (cytosol)
   Genes: ACSL4 or ACSBG1 or ACSL3 or ACSBG2 or SLC27A2 or ACSL1 or ACSL6 or ACSL5 or MEIKIN

62. MAR00417, EC 6.2.1.3
   (9Z,12Z,15Z,18Z)-TTA + ATP + CoA <-> (9Z,12Z,15Z,18Z)-tetracosatetraenoyl-CoA + AMP + PPi  (cytosol)
   Genes: ACSL4 or ACSBG1 or ACSL3 or ACSBG2 or SLC27A2 or ACSL1 or ACSL6 or ACSL5 or MEIKIN

63. MAR00421, EC 6.2.1.3
   (6Z,9Z,12Z,15Z,18Z)-TPA + ATP + CoA <-> (6Z,9Z,12Z,15Z,18Z)-tetracosapentaenoyl-CoA + AMP + PPi  (cytosol)
   Genes: ACSL4 or ACSBG1 or ACSL3 or ACSBG2 or SLC27A2 or ACSL1 or ACSL6 or ACSL5 or MEIKIN
   Evidence: PMID 10479480, 9784915, 10479480, 9784915

64. MAR00425, EC 6.2.1.3
   (4Z,7Z,10Z,13Z,16Z)-DPA + ATP + CoA <-> (4Z,7Z,10Z,13Z,16Z)-docosapentaenoyl-CoA + AMP + PPi  (cytosol)
   Genes: ACSL4 or ACSBG1 or ACSL3 or ACSBG2 or SLC27A2 or ACSL1 or ACSL6 or ACSL5 or MEIKIN

65. MAR00429, EC 6.2.1.3
   (11Z,14Z)-eicosadienoic acid + ATP + CoA <-> (11Z,14Z)-eicosadienoyl-CoA + AMP + PPi  (cytosol)
   Genes: ACSL4 or ACSBG1 or ACSL3 or ACSBG2 or SLC27A2 or ACSL1 or ACSL6 or ACSL5 or MEIKIN

66. MAR00433, EC 6.2.1.3
   (13Z,16Z)-docosadienoic acid + ATP + CoA <-> (13Z,16Z)-docosadienoyl-CoA + AMP + PPi  (cytosol)
   Genes: ACSL4 or ACSBG1 or ACSL3 or ACSBG2 or SLC27A2 or ACSL1 or ACSL6 or ACSL5 or MEIKIN

67. MAR00437, EC 6.2.1.3
   10,13,16-docosatrienoyl-CoA + AMP + PPi <-> 10,13,16-docosatriynoic acid + ATP + CoA  (cytosol)
   Genes: ACSL4 or ACSBG1 or ACSL3 or ACSBG2 or SLC27A2 or ACSL1 or ACSL6 or ACSL5 or MEIKIN

Genes: ACSM3, ACSM2B, ACSM1, ACSM5, ACSM2A, ACSM4, ACSL4, ACSBG1, ACSL3, ACSBG2, SLC27A2, ACSL1, ACSL6, ACSL5, MEIKIN, ACOT2, ACOT4